pyruvate to cytochrome bd oxidase electron transfer in an organism or community that the file does not name
Subsystem of L_lactis_NZ9000 (DriesClose/Validation-PaRMMoSaHN), a genome-scale metabolic model of an organism or community that the file does not name. It holds 3 reactions and 5 genes.

- 2 H+ [cytosol] + 0.5 O2 [cytosol] + Ubiquinol-8 [cytosol] -> H2O [cytosol] + 2 H+ [extracellular space] + Ubiquinone-8 [cytosol]. cytochrome oxidase bd (ubiquinol-8: 2 protons) (periplasm) (EC 7.1.1.7, 1.10.3.14), encoded by KDHFCO_09640 and KDHFCO_09645.
- H2O + Pyruvate + Ubiquinone-8 -> CO2 + Acetate + Ubiquinol-8 in the cytosol. pyruvic (cytochrome b1) dehydrogenase (EC 1.2.5.1, 1.2.2.2), encoded by KDHFCO_06690 or KDHFCO_06850 or KDHFCO_12040.
- 4 H+ [cytosol] + O2 [cytosol] + 2 Ubiquinol-8 [cytosol] -> 2 H2O [cytosol] + 4 H+ [extracellular space] + 2 Ubiquinone-8 [cytosol]. ubiquinol oxidase (EC 7.1.1.7, 1.10.3.14), encoded by KDHFCO_09640 and KDHFCO_09645.